One subsystem of AGORA2 Escherichia coli PA48, a genome-scale metabolic model of Escherichia coli PA48, version 2.01: 14 reactions and 15 genes.

reaction | equation | compartment | EC | gene rule | PMID
arabinose-5-phosphate isomerase | D-ribulose 5-phosphate(2-) <-> D-Arabinose 5-phosphate | cytosol | 5.3.1.13 | BC52_RS07035 | -
altronate hydrolase | D-Altronate -> 2-Dehydro-3-deoxy-D-gluconate + H2O | cytosol | 4.2.1.7 | BC52_RS07555 | -
2-dehydro-3-deoxygluconokinase | 2-Dehydro-3-deoxy-D-gluconate + ATP -> 2-Dehydro-3-deoxy-D-gluconate 6-phosphate + ADP + H+ | cytosol | 2.7.1.178, 2.7.1.45 | BC52_RS00700 | -
L-arabinose isomerase | L-arabinose <-> L-Ribulose | cytosol | 5.3.1.4 | BC52_RS01070 | -
glucuronate isomerase (D-glucuronate) | D-glucuronate <-> D-Fructuronate | cytosol | 5.3.1.12 | BC52_RS07550 | -
Mannonate oxidoreductase | D-Mannonate + NAD+ <-> D-Fructuronate + H+ + NADH | cytosol | 1.1.1.57 | BC52_RS15660 or BC52_RS01785 | -
glucuronate isomerase (D-galacturonate) | D-Galacturonate <-> D-Tagaturonate | cytosol | 5.3.1.12 | BC52_RS07550 | -
tagaturonate reductase | D-Altronate + NAD+ <-> H+ + NADH + D-Tagaturonate | cytosol | 1.1.1.58 | BC52_RS15780 | -
3-keto-L-gulonate 6-phosphate decarboxylase | 3-keto-L-gulonate-6-phosphate + H+ -> CO2 + L-Xylulose 5-phosphate | cytosol | 4.1.1.85 | BC52_RS02315 | -
L-ribulose-5-phosphate 3-epimerase | L-Ribulose 5-phosphate <-> L-Xylulose 5-phosphate | cytosol | 5.1.3.22, 5.-.-.- | 1005513.3.3801_38.peg or 1005513.3.4708_37.peg | -
D-mannonate hydrolyase | D-Mannonate -> 2-Dehydro-3-deoxy-D-gluconate + H2O | cytosol | 4.2.1.8 | BC52_RS01790 | -
L-ribulose-phosphate 4-epimerase | L-Ribulose 5-phosphate <-> D-xylulose 5-phosphate(2-) | cytosol | 5.1.3.4 | BC52_RS01075 | -
Rhamnulokinase | ATP + L-xylulose <-> ADP + H+ + L-Xylulose 1-phosphate | cytosol | 2.7.1.5 | BC52_RS03920 | -
xylose isomerase | aldehydo-D-xylose <-> D-xylulose | cytosol | 5.3.1.5 | BC52_RS00920 | -

Genes: BC52_RS07035, BC52_RS07555, BC52_RS01070, BC52_RS00700, BC52_RS07550, BC52_RS02315, BC52_RS15660, BC52_RS01785, BC52_RS01790, 1005513.3.3801_38.peg, 1005513.3.4708_37.peg, BC52_RS01075, BC52_RS03920, BC52_RS15780, BC52_RS00920

Subsystem: Pentose and glucuronate interconversions